3-hydroxy-4-methyl-anthranilate biosynthesis II in Diaphorobacter nitroreducens
Subsystem of Diaphorobacter-nitroreducens (paromita98/RECONSTRUCTION-OF-GENOME-SCALE-METABOLIC-MODEL), a genome-scale metabolic model of Diaphorobacter nitroreducens. It holds 12 reactions and 2 genes.

reaction | equation | compartment | EC | gene rule | PMID
rxn00478_c0: L-tryptophan:oxygen 2,3-oxidoreductase (decyclizing) | O2 + L-Tryptophan => N-Formylkynurenine | cytosol | 1.13.11.11, 1.13.11.52 | NZ_CP016278_1_345410_344592 | -
rxn01437_c0: N-Formyl-L-kynurenine amidohydrolase | H2O + N-Formylkynurenine <=> H+ + Formate + L-Kynurenine | cytosol | 3.5.1.9 | NZ_CP016278_1_347479_346868 | -
rxn00729_c0: N-Formylanthranilate amidohydrolase | H2O + Formylanthranilate <=> H+ + Formate + Anthranilate | cytosol | 3.5.1.9 | NZ_CP016278_1_347479_346868 | -
rxn03362_c0: Aryl-formylamine amidohydrolase | H2O + 5-Hydroxy-N-formylkynurenine <=> H+ + Formate + 5-Hydroxykynurenine | cytosol | 3.5.1.9 | NZ_CP016278_1_347479_346868 | -
rxn00728_c0: L-Kynurenine hydrolase | H2O + L-Kynurenine => H+ + L-Alanine + Anthranilate | cytosol | 3.7.1.3 | - | -
rxn02767_c0: Formylkynurenine hydrolase | H2O + N-Formylkynurenine => H+ + L-Alanine + Formylanthranilate | cytosol | 3.7.1.3 | - | -
rxn01930_c0: 3-Hydroxy-L-kynurenine hydrolase | H2O + 3-Hydroxy-L-kynurenine => H+ + L-Alanine + 3-Hydroxyanthranilate | cytosol | 3.7.1.3 | - | -
rxn01949_c0: 5-hydroxy-L-tryptophan:oxygen 2,3-dioxygenase (indole-decyclizing) | O2 + 5-Hydroxy-L-tryptophan => 5-Hydroxy-N-formylkynurenine | cytosol | 1.13.11.11, 1.13.11.52 | NZ_CP016278_1_345410_344592 | -
rxn02082_c0: 5-hydroxytryptamine:oxygen 2,3-dioxygenase (indole-decyclizing) | O2 + Serotonin => Formyl-5-hydroxykynurenamine | cytosol | 1.13.11.11, 1.13.11.52 | NZ_CP016278_1_345410_344592 | -
rxn02592_c0: melatonin:oxygen 2,3-dioxygenase (indole-decyclizing) | O2 + Melatonin => Formyl-N-acetyl-5-methoxykynurenamine | cytosol | 1.13.11.11, 1.13.11.52 | NZ_CP016278_1_345410_344592 | -
rxn05090_c0: D-tryptophan:oxygen 2,3-oxidoreductase (decyclizing) | O2 + D-Tryptophan => N-Formyl-D-kynurenine | cytosol | 1.13.11.11, 1.13.11.52 | NZ_CP016278_1_345410_344592 | -
rxn13182_c0: Kynureninase | H2O + 3-Hydroxykynurenine => H+ + L-Alanine + 3-Hydroxyanthranilate | cytosol | 3.7.1.3 | - | -